iJB785 (SophiaSantos/DesignOptimizationMicrobialCommunities): Transport: Thylakoid Membrane
Organism: Synechococcus elongatus PCC 7942 = FACHB-805
3 reactions.
The model file names no subsystems; reactions are grouped by the subsystem or pathway that their identifiers have in BiGG, VMH, KEGG or MetaCyc, so a group may be only a fragment of its pathway.

- H2O [thylakoid Lumen] <=> H2O [cytosol]. H2O transport via diffusion (tilacoid), no gene assigned.
- Plastoquinol-9 [cytosol] => Plastoquinol-9 [UNKNOWN]. Plastoquinine insertion into the thylakoid membrane, no gene assigned.
- Oxygen [thylakoid Lumen] <=> Oxygen [cytosol]. O2 transport (diffusion), lumen, no gene assigned.